# De Novo Triacylglycerol Biosynthesis TG(a-21:0/a-17:0/i-13:0) (SMP0106833, PW107874)

Organism: Rattus norvegicus
Category: Metabolic

## Description
A triglyceride (TG, triacylglycerol, TAG, or triacylglyceride) is an ester derived from glycerol and three fatty acids. Triglycerides are the main constituents of body fat in humans and other animals, as well as vegetable fat. They are also present in the blood to enable the bidirectional transference of adipose fat and blood glucose from the liver, and are a major component of human skin oils (Wikipedia). De novo biosynthesis of triglycerides is also known as the phosphatidic acid pathway, and it is mainly associated with the liver and adipose tissue. All membrane-localized enzymes are coloured dark green in the image. First, dihydroxyacetone phosphate (or glycerone phosphate) from glycolysis is used by the cytosolic enzyme glycerol-3-phosphate dehydrogenase [NAD(+)] to synthesize sn-glycerol 3-phosphate. Second, the mitochondrial outer membrane enzyme glycerol-3-phosphate acyltransferase esterifies an acyl-group to the sn-1 position of sn-glycerol 3-phosphate to form 1-acyl-sn-glycerol 3-phosphate (lysophosphatidic acid or LPA). The next three steps are localized to the endoplasmic reticulum membrane. The enzyme 1-acyl-sn-glycerol-3-phosphate acyltransferase converts LPA into phosphatidic acid (1,2-diacyl-sn-glycerol 3-phosphate) by esterifying an acyl-group to the sn-2 position of the glycerol backbone. Next, magnesium-dependent phosphatidate phosphatase catalyzes the conversion of phosphatidic acid into diacylglycerol. Last, the enzyme diacylglycerol O-acyltransferase synthesizes triacylglycerol from diacylglycerol and a fatty acyl-CoA.

## Reactions
1. NADH + Dihydroxyacetone phosphate + Hydrogen Ion => NAD + Glycerol 3-phosphate; enzyme: Glycerol-3-phosphate dehydrogenase [NAD(+)], cytoplasmic (Gpd1l)
2. Anteisoheneicosanoyl-CoA + Glycerol 3-phosphate => Coenzyme A + LPA(a-21:0/0:0); enzyme: Glycerol-3-phosphate acyltransferase 2, mitochondrial (Gpat2)
3. Transport: LPA(a-21:0/0:0) [Mitochondrial Outer Membrane] => LPA(a-21:0/0:0) [Endoplasmic Reticulum Membrane]
4. Anteisoheptadecanoyl-CoA + LPA(a-21:0/0:0) => Coenzyme A + PA(a-21:0/a-17:0); enzyme: 1-acylglycerol-3-phosphate O-acyltransferase 1
5. Water + PA(a-21:0/a-17:0) => DG(a-21:0/a-17:0/0:0) + Phosphate; enzyme: Lipin 2
6. DG(a-21:0/a-17:0/0:0) + Isotridecanoyl-CoA => Coenzyme A + TG(a-21:0/a-17:0/i-13:0); enzyme: Diacylglycerol O-acyltransferase (Dgat1)

## Linked pathways
Glycolysis via Dihydroxyacetone phosphate

## Proteins
Glycerol-3-phosphate dehydrogenase [NAD(+)] (Gpd1l, D3ZAP9); Glycerol-3-phosphate acyltransferase 2, mitochondrial (Gpat2, D3ZI76); 1-acylglycerol-3-phosphate O-acyltransferase 1; Lipin 2; Diacylglycerol O-acyltransferase 1 (Dgat1, Q9ERM3)

## Metabolites
Anteisoheneicosanoyl-CoA; Anteisoheptadecanoyl-CoA; Coenzyme A; DG(a-21:0/a-17:0/0:0); Dihydroxyacetone phosphate; Glycerol 3-phosphate; Hydrogen Ion; Isotridecanoyl-CoA; LPA(a-21:0/0:0); NAD; NADH; PA(a-21:0/a-17:0); Phosphate; TG(a-21:0/a-17:0/i-13:0); Water